One subsystem of Rectum.out.p_ctg.gfa.seq.fa.len.linear.fa.bin.313 (ParkinsonLab/ChickenGIT_modeling), a genome-scale metabolic model of an organism or community that the file does not name: 3 reactions and 4 genes.

- H+ + Pyruvate + Glyceraldehyde3-phosphate → CO2 + 1-deoxy-D-xylulose5-phosphate in the cytosol. 1-Deoxy-D-xylulose-5-phosphate pyruvate-lyase (carboxylating) (EC 2.2.1.7, 4.1.3.37), encoded by Rectum_out_p_ctg_gfa_seq_fa_len_linear_f_1424809_1422986.
- L-Cysteine + a [ThiI sulfur-carrier protein]-L-cysteine → L-Alanine + a ThiI persulfide in the cytosol. RXN-9787 (EC 2.8.1.7), encoded by Rectum_out_p_ctg_gfa_seq_fa_len_linear_f_1267581_1268702 or Rectum_out_p_ctg_gfa_seq_fa_len_linear_f_1358611_1359777 or Rectum_out_p_ctg_gfa_seq_fa_len_linear_f_1690446_1689274.
- 2 Reducedferredoxin + a ThiI persulfide + Adenylated-ThiS-Proteins → AMP + 2 Oxidizedferredoxin + a [ThiI sulfur-carrier protein]-L-cysteine + C-terminal Gly-NH-CH(2)-C(O)SH residue in the cytosol. RXN-9788 (EC 2.8.1.7), encoded by Rectum_out_p_ctg_gfa_seq_fa_len_linear_f_1267581_1268702 or Rectum_out_p_ctg_gfa_seq_fa_len_linear_f_1358611_1359777 or Rectum_out_p_ctg_gfa_seq_fa_len_linear_f_1690446_1689274.

Subsystem: thiazole component of thiamine diphosphate biosynthesis II